ecoli (jotech/gapseq): TRPSYN-PWY2
Organism: an organism or community that the file does not name
8 reactions and 7 genes.

1. chorismate pyruvate-lyase (amino-accepting; anthranilate-forming), EC 4.1.3.27
   NH3 + Chorismate -> H2O + H+ + Pyruvate + Anthranilate  (cytosol)
   Genes: (NP_415779.1 or NP_417819.1) and (NP_415780.1 or NP_416326.1)

2. N-(5-Phospho-D-ribosyl)anthranilate:pyrophosphate phosphoribosyl-transferase, EC 2.4.2.18
   PRPP + Anthranilate -> PPi + H+ + N-5-phosphoribosyl-anthranilate  (cytosol)
   Genes: NP_415779.1

3. N-(5-Phospho-beta-D-ribosyl)anthranilate ketol-isomerase, EC 5.3.1.24
   N-5-phosphoribosyl-anthranilate <-> 1-(2-carboxyphenylamino)-1-deoxyribulose 5-phosphate  (cytosol)
   Genes: NP_415778.3

4. 1-(2-Carboxyphenylamino)-1-deoxy-D-ribulose-5-phosphate carboxy-lyase(cyclizing), EC 4.1.1.48
   H+ + 1-(2-carboxyphenylamino)-1-deoxyribulose 5-phosphate -> H2O + CO2 + Indoleglycerol phosphate  (cytosol)
   Genes: NP_415778.3

5. (1S,2R)-1-C-(indol-3-yl)glycerol 3-phosphate D-glyceraldehyde-3-phosphate-lyase, EC 4.2.1.20
   Indoleglycerol phosphate <-> indol + Glyceraldehyde3-phosphate  (cytosol)
   Genes: NP_415776.1 and NP_415777.1

6. L-serine hydro-lyase (adding indole; L-tryptophan-forming), EC 4.2.1.122
   L-Serine + indol -> H2O + L-Tryptophan  (cytosol)
   Genes: NP_415776.1 and NP_415777.1

7. L-serine hydro-lyase [adding 1-C-(indol-3-yl)glycerol 3-phosphate; L-tryptophan and glyceraldehyde-3-phosphate-forming], EC 4.2.1.20
   L-Serine + Indoleglycerol phosphate -> H2O + L-Tryptophan + Glyceraldehyde3-phosphate  (cytosol)
   Genes: NP_415776.1 and NP_415777.1

8. Chorismate pyruvate-lyase (amino-accepting), EC 4.1.3.27
   L-Glutamine + Chorismate -> H+ + Pyruvate + L-Glutamate + Anthranilate  (cytosol)
   Genes: (NP_415779.1 or NP_417819.1) and (NP_415780.1 or NP_416326.1)